L-valine degradation III (oxidative Stickland reaction) in an organism or community that the file does not name
Subsystem of 374_genome (pavan-kumar-s/community_modelling), a genome-scale metabolic model of an organism or community that the file does not name. It holds 3 reactions and 1 gene.

reaction | equation | compartment | EC | gene rule | PMID
L-Leucine:2-oxoglutarate aminotransferase | 2-Oxoglutarate + L-Leucine <=> L-Glutamate + 4MOP | cytosol | 2.6.1.6, 2.6.1.42 | NODE_4_113640_112609 | -
L-Valine:2-oxoglutarate aminotransferase | 2-Oxoglutarate + L-Valine <=> L-Glutamate + 3-Methyl-2-oxobutanoate | cytosol | 2.6.1.6, 2.6.1.42 | NODE_4_113640_112609 | -
L-Isoleucine:2-oxoglutarate aminotransferase | 2-Oxoglutarate + L-Isoleucine <=> L-Glutamate + 3MOP | cytosol | 2.6.1.6, 2.6.1.42 | NODE_4_113640_112609 | -